phospholipid biosynthesis CL(16:0/15:0cyclo/15:0cyclo/16:1(9Z)) (PW001222)

Organism: Escherichia coli K-12 MG1655
Source: ECMDB

Proteins
1-acyl-sn-glycerol-3-phosphate acyltransferase (plsC, b3018, P26647); Acyl carrier protein (acpP, b1094, P0A6A8); CDP-diacylglycerol--glycerol-3-phosphate 3-phosphatidyltransferase (pgsA, b1912, P0ABF8); CDP-diacylglycerol--serine O-phosphatidyltransferase (pssA, b2585, P23830); Cardiolipin synthase C (clsC, b1046, P75919); Glycerol-3-phosphate acyltransferase (plsB, b4041, P0A7A7); Glycerol-3-phosphate dehydrogenase [NAD(P)+] (gpsA, b3608, P0A6S7); Phosphatidate cytidylyltransferase (cdsA, b0175, P0ABG1); Phosphatidylglycerophosphatase A (pgpA, b0418, P18200); Phosphatidylglycerophosphatase B (pgpB, b1278, P0A924); Phosphatidylserine decarboxylase proenzyme (psd, b4160, P0A8K1)

Metabolites
CDP-DG(19:1(9Z)/18:1(9Z)); CL(16:0/15:0cyclo/15:0cyclo/16:1(9Z)); Carbon dioxide; Coenzyme A; Cytidine monophosphate; Cytidine triphosphate; DG(19:1(9Z)/18:1(9Z)/0:0); Dihydroxyacetone phosphate; Ethanolamine; Glycerol 3-phosphate; Hydrogen ion; L-Serine; LPA(18:1(9Z)/0:0); NADP; NADPH; Octadecenoyl-CoA (N-C18:1CoA); PE(16:0/15:0); PG(15:0/16:1); PGP(16:0/16:0); PGP(18:1(9Z)/18:1(9Z)); PS(16:0/16:0); PS(19:iso/18:1(9Z)); Phosphate; Pyrophosphate; Stearoyl-CoA; Water

Reactions of these enzymes among the pathway's metabolites
1. Dihydroxyacetone phosphate + Hydrogen Ion + NADPH => NADP + Glycerol 3-phosphate; enzyme: Glycerol-3-phosphate dehydrogenase [NAD(P)+] (gpsA)
2. DG(19:1(9Z)/18:1(9Z)/0:0) + Hydrogen Ion + Cytidine triphosphate => Pyrophosphate + CDP-DG(19:1(9Z)/18:1(9Z)); enzyme: Phosphatidate cytidylyltransferase (cdsA)
3. CDP-DG(19:1(9Z)/18:1(9Z)) + Glycerol 3-phosphate => Hydrogen Ion + Cytidine monophosphate + PGP(18:1(9Z)/18:1(9Z)); enzyme: CDP-diacylglycerol--glycerol-3-phosphate 3-phosphatidyltransferase (pgsA)
4. CDP-DG(19:1(9Z)/18:1(9Z)) + Glycerol 3-phosphate => PGP(16:0/16:0) + Cytidine monophosphate + Hydrogen Ion; enzyme: CDP-diacylglycerol--glycerol-3-phosphate 3-phosphatidyltransferase (pgsA)
5. PGP(16:0/16:0) + Water => PG(15:0/16:1) + Phosphate; enzyme: Phosphatidylglycerophosphatase A (pgpA), Phosphatidylglycerophosphatase B (pgpB)
6. PS(16:0/16:0) + Hydrogen Ion => PE(16:0/15:0) + Carbon dioxide; enzyme: Phosphatidylserine decarboxylase proenzyme (psd)